Carbon fixation in photosynthetic organisms in Sphingobium japonicum (strain NBRC 101211 / UT26S)
Subsystem of Path2Models BMID000000140570, a genome-scale metabolic model of Sphingobium japonicum (strain NBRC 101211 / UT26S). It holds 20 reactions and 37 genes.
The model assigns no subsystems; reactions are grouped by the KEGG pathway of their KEGG reaction, so a group may be only a fragment of its pathway. Arrows are two-way because the pipeline did not curate directions.

reaction | equation | compartment | EC | gene rule | PMID
MNXR2184_i: D-fructose-1,6-bisphosphate D-glyceraldehyde-3-phosphate-lyase (glycerone-phosphate-forming) | D-fructofuranose 1,6-bisphosphate(4-) <=> D-glyceraldehyde 3-phosphate + glycerone phosphate | intracellular | 4.1.2.13 | SJA_C1_13130 or MetaCyc_GHEL_134_MONOMER or MetaCyc_GHEL_673_MONOMER or MetaCyc_GHEL_1333_MONOMER | -
MNXR2549_i: D-glyceraldehyde-3-phosphate:NAD+ oxidoreductase (phosphorylating) | H(+) + NADH(2-) + 3-phosphonato-D-glyceroyl phosphate(4-) <=> D-glyceraldehyde 3-phosphate + NAD(+) + phosphate | intracellular | 1.2.1.12, 1.2.1.13, 1.2.1.59 | SJA_C1_13100 or MetaCyc_GHEL_1330_MONOMER | -
MNXR5115_i: D-glyceraldehyde-3-phosphate aldose-ketose-isomerase | glycerone phosphate <=> D-glyceraldehyde 3-phosphate | intracellular | 5.3.1.1 | SJA_C1_16120 or MetaCyc_GHEL_1635_MONOMER | -
MNXR56324_i: Sedoheptulose-7-phosphate:D-glyceraldehyde-3-phosphate glycolaldehyde transferase | sedoheptulose 7-phosphate(2-) + D-glyceraldehyde 3-phosphate <=> D-xylulose 5-phosphate(2-) + D-ribose 5-phosphate | intracellular | 2.2.1.1 | SJA_C1_13090 or MetaCyc_GHEL_1329_MONOMER | -
MNXR55894_i: D-ribose-5-phosphate aldose-ketose-isomerase | D-ribulose 5-phosphate(2-) <=> D-ribose 5-phosphate | intracellular | 5.3.1.20, 5.3.1.6 | SJA_C1_21780 or MetaCyc_GHEL_2219_MONOMER | -
MNXR4653_i: D-Ribulose-5-phosphate 3-epimerase | D-xylulose 5-phosphate(2-) <=> D-ribulose 5-phosphate(2-) | intracellular | 5.1.3.1 | SJA_C1_02510 or MetaCyc_GHEL_260_MONOMER | -
MNXR35646_i: D-Fructose 6-phosphate:D-glyceraldehyde-3-phosphate glycolaldehyde transferase | D-xylulose 5-phosphate(2-) + D-erythrose 4-phosphate(2-) <=> D-glyceraldehyde 3-phosphate + beta-D-fructofuranose 6-phosphate(2-) | intracellular | 2.2.1.1 | SJA_C1_13090 or MetaCyc_GHEL_1329_MONOMER | -
MNXR2550_i: D-glyceraldehyde-3-phosphate:NADP+ oxidoreductase (phosphorylating) | H(+) + 3-phosphonato-D-glyceroyl phosphate(4-) + NADPH <=> NADP(+) + D-glyceraldehyde 3-phosphate + phosphate | intracellular | 1.2.1.13, 1.2.1.59 | SJA_C1_13100 | -
MNXR3471_i: (S)-Malate:NADP+ oxidoreductase(oxaloacetate-decarboxylating) | CO(2) + pyruvate + NADPH <=> NADP(+) + (S)-malate | intracellular | 1.1.1.38, 1.1.1.39, 1.1.1.40, 4.1.1.3 | SJA_C1_21620 or SJA_C1_35000 or MetaCyc_GHEL_2201_MONOMER or MetaCyc_GHEL_3557_MONOMER | -
MNXR3464_i: (S)-malate:NAD+ oxidoreductase | H(+) + NADH(2-) + oxaloacetate <=> NAD(+) + (S)-malate | intracellular | 1.1.1.299, 1.1.1.37, 1.1.1.38 | SJA_C1_24340 or MetaCyc_GHEL_2480_MONOMER | -
MNXR3470_i: (S)-malate:NAD+ oxidoreductase (decarboxylating) | NAD(+) + (S)-malate <=> NADH(2-) + CO(2) + pyruvate | intracellular | 1.1.1.38, 1.1.1.39, 1.1.1.40, 4.1.1.3 | SJA_C1_21620 or SJA_C1_35000 or MetaCyc_GHEL_2201_MONOMER | -
MNXR4383_i: ATP:oxaloacetate carboxy-lyase (transphosphorylating;phosphoenolpyruvate-forming) | CO(2) + ADP + phosphoenolpyruvate <=> ATP + oxaloacetate | intracellular | 4.1.1.49 | SJA_C1_10820 or SJA_C1_33580 or MetaCyc_GHEL_1099_MONOMER | -
MNXR32641_i: L-Aspartate:2-oxoglutarate aminotransferase | oxaloacetate + L-glutamate <=> 2-oxoglutarate + L-aspartate(1-) | intracellular | 2.6.1.1 | SJA_C1_08150 or MetaCyc_GHEL_4023_MONOMER or MetaCyc_GHEL_829_MONOMER or MetaCyc_GHEL_2119_MONOMER | -
MNXR32635_i: L-Alanine:2-oxoglutarate aminotransferase | pyruvate + L-glutamate <=> 2-oxoglutarate + L-alanine zwitterion | intracellular | 2.6.1.2 | SJA_C1_31490 or SJA_C1_08150 | -
MNXR4381_i: phosphate:oxaloacetate carboxy-lyase (adding phosphate;phosphoenolpyruvate-forming) | H(+) + oxaloacetate + phosphate <=> CO(2) + H2O + phosphoenolpyruvate | intracellular | 4.1.1.31 | SJA_C1_33580 or SJA_C1_10820 | -
MNXR4389_i: ATP:pyruvate,phosphate phosphotransferase | pyruvate + ATP + phosphate <=> H(+) + diphosphate(3-) + AMP + phosphoenolpyruvate | intracellular | 2.7.9.1 | SJA_C1_17770 or MetaCyc_GHEL_1806_MONOMER | -
MNXR3468_i: (S)-malate:NADP+ oxidoreductase | H(+) + oxaloacetate + NADPH <=> NADP(+) + (S)-malate | intracellular | 1.1.1.299, 1.1.1.82 | SJA_C1_24340 | -
MNXR39683_i: D-Fructose-1,6-bisphosphate 1-phosphohydrolase | H2O + D-fructofuranose 1,6-bisphosphate(4-) <=> beta-D-fructofuranose 6-phosphate(2-) + phosphate | intracellular | 3.1.3.11 | SJA_C1_07270 or SJA_C1_11490 or MetaCyc_GHEL_335_MONOMER or MetaCyc_GHEL_740_MONOMER or MetaCyc_GHEL_1166_MONOMER | -
MNXR2186_i: Sedoheptulose 1,7-bisphosphate D-glyceraldehyde-3-phosphate-lyase | D-erythrose 4-phosphate(2-) + glycerone phosphate <=> sedoheptulose 1,7-bisphosphate(4-) | intracellular | 4.1.2.-, 4.1.2.13 | SJA_C1_13130 | -
MNXR4189_i: ATP:3-phospho-D-glycerate 1-phosphotransferase | 3-phosphonato-D-glyceroyl phosphate(4-) + ADP <=> 3-phospho-D-glycerate + ATP | intracellular | 2.7.2.3 | SJA_C1_13110 or MetaCyc_GHEL_1331_MONOMER | -

Genes: SJA_C1_13130, MetaCyc_GHEL_134_MONOMER, MetaCyc_GHEL_673_MONOMER, MetaCyc_GHEL_1333_MONOMER, SJA_C1_13100, MetaCyc_GHEL_1330_MONOMER, SJA_C1_16120, MetaCyc_GHEL_1635_MONOMER, SJA_C1_07270, SJA_C1_11490, MetaCyc_GHEL_335_MONOMER, MetaCyc_GHEL_740_MONOMER, MetaCyc_GHEL_1166_MONOMER, SJA_C1_13110, MetaCyc_GHEL_1331_MONOMER, SJA_C1_10820, SJA_C1_33580, MetaCyc_GHEL_1099_MONOMER, SJA_C1_24340, MetaCyc_GHEL_2480_MONOMER, SJA_C1_13090, MetaCyc_GHEL_1329_MONOMER, SJA_C1_21780, MetaCyc_GHEL_2219_MONOMER, SJA_C1_02510, MetaCyc_GHEL_260_MONOMER, SJA_C1_08150, MetaCyc_GHEL_4023_MONOMER, MetaCyc_GHEL_829_MONOMER, MetaCyc_GHEL_2119_MONOMER, SJA_C1_17770, MetaCyc_GHEL_1806_MONOMER, SJA_C1_21620, SJA_C1_35000, MetaCyc_GHEL_2201_MONOMER, MetaCyc_GHEL_3557_MONOMER, SJA_C1_31490